iMM904_NADcorrected_1127_MTHFDi (tlawrence3/Tasmanian-Devil): Fructose and Mannose Metabolism
Organism: Saccharomyces cerevisiae S288C
5 reactions and 6 genes.

- GTP + H + D Mannose 1 phosphate -> GDP D mannose + Diphosphate in the cytoplasm. mannose 1 phosphate guanylyltransferase (EC 2.7.7.13), encoded by PSA1 [YDL055C].
- D Mannose 1 phosphate <-> D Mannose 6 phosphate in the cytoplasm. phosphomannomutase (EC 5.4.2.8), encoded by SEC53 [YFL045C].
- D Mannose 6 phosphate <-> D Fructose 6 phosphate in the cytoplasm. mannose 6 phosphate isomerase (EC 5.3.1.8), encoded by PMI40 [YER003C].
- ATP + D Fructose 6 phosphate -> ADP + D Fructose 2 6 bisphosphate + H in the cytoplasm. 6 phosphofructo 2 kinase (EC 2.7.1.105), encoded by PFK26 [YIL107C] or PFK27 [YOL136C].
- D Fructose 2 6 bisphosphate + H2O -> D Fructose 6 phosphate + Phosphate in the cytoplasm. Fructose 2 6 bisphosphate 2 phosphatase (EC 3.1.3.46), encoded by FBP26 [YJL155C].

Genes: FBP26, PSA1, PMI40, PFK26, PFK27, SEC53